Cardiolipin Biosynthesis CL(a-13:0/i-18:0/a-25:0/i-20:0)[rac] (SMP0460527)

Organism: Homo sapiens
Category: Metabolite Pathway / Metabolic

Description
Cardiolipin (CL) is an important component of the inner mitochondrial membrane where it constitutes about 20% of the total lipid composition. It is essential for the optimal function of numerous enzymes that are involved in mitochondrial energy metabolism (Wikipedia). Cardiolipin biosynthesis occurs mainly in the mitochondria, but there also exists an alternative synthesis route for CDP-diacylglycerol that takes place in the endoplasmic reticulum. This second route may supplement this pathway. All membrane-localized enzymes are coloured dark green in the image. First, dihydroxyacetone phosphate (or glycerone phosphate) from glycolysis is used by the cytosolic enzyme glycerol-3-phosphate dehydrogenase [NAD(+)] to synthesize sn-glycerol 3-phosphate. Second, the mitochondrial outer membrane enzyme glycerol-3-phosphate acyltransferase esterifies an acyl-group to the sn-1 position of sn-glycerol 3-phosphate to form 1-acyl-sn-glycerol 3-phosphate (lysophosphatidic acid or LPA). Third, the enzyme 1-acyl-sn-glycerol-3-phosphate acyltransferase converts LPA into phosphatidic acid (PA or 1,2-diacyl-sn-glycerol 3-phosphate) by esterifying an acyl-group to the sn-2 position of the glycerol backbone. PA is then transferred to the inner mitochondrial membrane to continue cardiolipin synthesis. Fourth, magnesium-dependent phosphatidate cytidylyltransferase catalyzes the conversion of PA into CDP-diacylglycerol. Fifth, CDP-diacylglycerol--glycerol-3-phosphate 3-phosphatidyltransferase synthesizes phosphatidylglycerophosphate (PGP). Sixth, phosphatidylglycerophosphatase and protein-tyrosine phosphatase dephosphorylates PGP to form phosphatidylglycerol (PG). Last, cardiolipin synthase catalyzes the synthesis of cardiolipin by transferring a phosphatidyl group from a second CDP-diacylglycerol to PG. It requires a divalent metal cation cofactor.

Proteins
Glycerol-3-phosphate dehydrogenase [NAD(+)], cytoplasmic (GPD1, P21695); 1-Acyl-sn-glycerol-3-phosphate acyltransferase epsilon (AGPAT5, Q9NUQ2); Phosphatidate cytidylyltransferase 2 (CDS2, O95674); CDP-diacylglycerol--glycerol-3-phosphate 3-phosphatidyltransferase, mitochondrial (PGS1, Q32NB8); Phosphatidylglycerophosphatase and protein-tyrosine phosphatase 1 (PTPMT1, Q8WUK0); Cardiolipin synthase (CRLS1, Q9UJA2); Glycerol-3-phosphate acyltransferase

Genes in the diagram
GPAM

Metabolites
Anteisotridecanoyl-CoA; CDP-DG(a-13:0/i-18:0); CDP-DG(a-25:0/i-20:0); Coenzyme A; Cytidine monophosphate; Cytidine triphosphate; Dihydroxyacetone phosphate; Glycerol 3-phosphate; Hydrogen Ion; Isooctadecanoyl-CoA; LysoPA(a-13:0/0:0); NAD; NADH; PA(a-13:0/i-18:0); PG(16:0/16:0); PGP(a-13:0/i-18:0); Phosphate; Pyrophosphate; Water

Reactions among these elements
1. Dihydroxyacetone phosphate + NADH => Glycerol 3-phosphate + NAD; enzyme: Glycerol-3-phosphate dehydrogenase [NAD(+)], cytoplasmic (GPD1)
2. Anteisotridecanoyl-CoA + Glycerol 3-phosphate => Coenzyme A + LysoPA(a-13:0/0:0); enzyme: Glycerol-3-phosphate acyltransferase (GPAM)
3. LysoPA(a-13:0/0:0) + Isooctadecanoyl-CoA => PA(a-13:0/i-18:0) + Coenzyme A; enzyme: 1-Acyl-sn-glycerol-3-phosphate acyltransferase epsilon (AGPAT5)
4. Cytidine triphosphate + PA(a-13:0/i-18:0) => Pyrophosphate + CDP-DG(a-13:0/i-18:0); enzyme: Phosphatidate cytidylyltransferase 2 (CDS2)
5. CDP-DG(a-13:0/i-18:0) + Glycerol 3-phosphate => PGP(a-13:0/i-18:0) + Cytidine monophosphate; enzyme: CDP-diacylglycerol--glycerol-3-phosphate 3-phosphatidyltransferase, mitochondrial (PGS1)

References
PMID 16678169, PMID 21173190, PMID 22409430, PMID 16460752, PMID 24549054, PMID 7772607, PMID 14702039, PMID 17974005